Carbon metabolism - Austrofundulus limnaeus (annual killifish)
KEGG pathway alim01200
Organism: Austrofundulus limnaeus (annual killifish) (Eukaryotes > Animals > Fishes > other Teleostei)
Projected from a reference pathway through KEGG orthologs, so not all of it need apply to this organism.
Class: Pathway map

Carbon metabolism is the most basic aspect of life. This map presents an overall view of central carbon metabolism, where the number of carbons is shown for each compound denoted by a circle, excluding a cofactor (CoA, CoM, THF, or THMPT) that is replaced by an asterisk. The map contains carbon utilization pathways of glycolysis (map00010), pentose phosphate pathway (map00030), and citrate cycle (map00020), and six known carbon fixation pathways (map00710 and map00720) as well as some pathways of methane metabolism (map00680). The six carbon fixation pathways are: (1) reductive pentose phosphate cycle (Calvin cycle) in plants and cyanobacteria that perform oxygenic photosynthesis, (2) reductive citrate cycle in photosynthetic green sulfur bacteria and some chemolithoautotrophs, (3) 3-hydroxypropionate bi-cycle in photosynthetic green nonsulfur bacteria, two variants of 4-hydroxybutyrate pathways in Crenarchaeota called (4) hydroxypropionate-hydroxybutyrate cycle and (5) dicarboxylate-hydroxybutyrate cycle, and (6) reductive acetyl-CoA pathway in methanogenic bacteria.

## Pentose phosphate pathway (Pentose phosphate cycle) (module M00004, complete in this genome)
(1) beta-D-Glucose 6-phosphate => D-Glucono-1,5-lactone 6-phosphate. beta-D-Glucose 6-phosphate + NADP+ <=> D-Glucono-1,5-lactone 6-phosphate + NADPH + H+ (R02736, EC 1.1.1.363, 1.1.1.49). Catalysed by glucose-6-phosphate 1-dehydrogenase: g6pd (106524250); hexose-6-phosphate dehydrogenase: h6pd (106516050). Alternatively: beta-D-Glucose 6-phosphate + NAD+ <=> D-Glucono-1,5-lactone 6-phosphate + NADH + H+ (R10907, EC 1.1.1.363). Catalysed by glucose-6-phosphate 1-dehydrogenase: g6pd.
(2) D-Glucono-1,5-lactone 6-phosphate => 6-Phospho-D-gluconate. D-Glucono-1,5-lactone 6-phosphate + H2O <=> 6-Phospho-D-gluconate (R02035, EC 3.1.1.31). Catalysed by 6-phosphogluconolactonase: pgls (106529488); hexose-6-phosphate dehydrogenase: h6pd.
(3) 6-Phospho-D-gluconate => D-Ribulose 5-phosphate. 6-Phospho-D-gluconate + NADP+ <=> D-Ribulose 5-phosphate + CO2 + NADPH + H+ (R01528, EC 1.1.1.44). Catalysed by 6-phosphogluconate dehydrogenase: pgd (106534251). Alternatively: 6-Phospho-D-gluconate + NAD+ <=> D-Ribulose 5-phosphate + CO2 + NADH + H+ (R10221, EC 1.1.1.343). Catalysed by 6-phosphogluconate dehydrogenase: pgd.
(4) D-Ribulose 5-phosphate <=> D-Xylulose 5-phosphate (R01529, EC 5.1.3.1). Catalysed by ribulose-phosphate 3-epimerase: rpe (106532437).
(5) From the product of step 3: D-Ribulose 5-phosphate <=> D-Ribose 5-phosphate. D-Ribose 5-phosphate <=> D-Ribulose 5-phosphate (R01056, EC 5.3.1.6). Catalysed by ribose 5-phosphate isomerase A: rpia (106523593).
(6) D-Ribose 5-phosphate + D-Xylulose 5-phosphate <=> Sedoheptulose 7-phosphate + D-Glyceraldehyde 3-phosphate. Sedoheptulose 7-phosphate + D-Glyceraldehyde 3-phosphate <=> D-Ribose 5-phosphate + D-Xylulose 5-phosphate (R01641, EC 2.2.1.1). Catalysed by transketolase: tkt (106513066), tkta (106516187), tktb (106524027).
(7) Sedoheptulose 7-phosphate + D-Glyceraldehyde 3-phosphate <=> D-Erythrose 4-phosphate + D-Fructose 6-phosphate (R08575, EC 2.2.1.2). Catalysed by transaldolase: taldo1 (106513004).
(8) D-Erythrose 4-phosphate + D-Xylulose 5-phosphate <=> D-Fructose 6-phosphate + D-Glyceraldehyde 3-phosphate. D-Fructose 6-phosphate + D-Glyceraldehyde 3-phosphate <=> D-Erythrose 4-phosphate + D-Xylulose 5-phosphate (R01067, EC 2.2.1.1). Catalysed by transketolase: tkt, tkta, tktb.
(9) D-Fructose 6-phosphate <=> alpha-D-Glucose 6-phosphate. alpha-D-Glucose 6-phosphate <=> D-Fructose 6-phosphate (R13199, EC 5.3.1.9). Catalysed by glucose-6-phosphate isomerase: gpia (106531021), 106536940.
(10) alpha-D-Glucose 6-phosphate <=> beta-D-Glucose 6-phosphate (R02739, EC 5.3.1.9). Catalysed by glucose-6-phosphate isomerase: gpia, 106536940.

## Glycolysis (Embden-Meyerhof pathway), glucose => pyruvate (module M00001, complete in this genome)
(1) alpha-D-Glucose => alpha-D-Glucose 6-phosphate. ATP + alpha-D-Glucose <=> ADP + alpha-D-Glucose 6-phosphate (R01786, EC 2.7.1.1, 2.7.1.2). Catalysed by hexokinase: 106513160, 106513162, hk3 (106514665), 106528469, hk2 (106531304); glucokinase: gck (106519906). Alternatively: alpha-D-Glucose + ADP <=> alpha-D-Glucose 6-phosphate + AMP (R09085, EC 2.7.1.147). Catalysed by ADP-dependent glucokinase: adpgk2 (106523670), adpgk (106531205).
(2) alpha-D-Glucose 6-phosphate <=> D-Fructose 6-phosphate. Reaction R13199 (gpia, 106536940), as in step 9 of module M00004.
(3) D-Fructose 6-phosphate => D-Fructose 1,6-bisphosphate. ATP + D-Fructose 6-phosphate <=> ADP + D-Fructose 1,6-bisphosphate (R00756, EC 2.7.1.11). Catalysed by 6-phosphofructokinase 1: pfkmb (106518043), pfkpa (106521118), pfkla (106523337), 106525350, 106530247.
(4) D-Fructose 1,6-bisphosphate <=> Glycerone phosphate + D-Glyceraldehyde 3-phosphate (R01068, EC 4.1.2.13). Catalysed by fructose-bisphosphate aldolase, class I: aldocb (106514091), aldob (106517292), aldoca (106528826), 106536760.
(5) Glycerone phosphate <=> D-Glyceraldehyde 3-phosphate. D-Glyceraldehyde 3-phosphate <=> Glycerone phosphate (R01015, EC 5.3.1.1). Catalysed by triosephosphate isomerase (TIM): tpi1a (106519593), tpi1 (106529170).
(6) D-Glyceraldehyde 3-phosphate <=> 3-Phospho-D-glyceroyl phosphate. D-Glyceraldehyde 3-phosphate + Orthophosphate + NAD+ <=> 3-Phospho-D-glyceroyl phosphate + NADH + H+ (R01061, EC 1.2.1.12). Catalysed by glyceraldehyde 3-phosphate dehydrogenase (phosphorylating): 106519604, gapdh (106520468).
(7) 3-Phospho-D-glyceroyl phosphate <=> 3-Phospho-D-glycerate. ATP + 3-Phospho-D-glycerate <=> ADP + 3-Phospho-D-glyceroyl phosphate (R01512, EC 2.7.2.3). Catalysed by phosphoglycerate kinase: pgk1 (106532907).
(8) 3-Phospho-D-glycerate <=> 2-Phospho-D-glycerate. 2-Phospho-D-glycerate <=> 3-Phospho-D-glycerate (R01518, EC 5.4.2.11). Catalysed by 2,3-bisphosphoglycerate-dependent phosphoglycerate mutase: pgam2 (106513534), pgam1 (106531088), 106531099.
(9) 2-Phospho-D-glycerate <=> Phosphoenolpyruvate. 2-Phospho-D-glycerate <=> Phosphoenolpyruvate + H2O (R00658, EC 4.2.1.11). Catalysed by enolase 1/2/3: 106511065, eno1b (106516070), eno2 (106519595), eno1a (106525975), 106529172; enolase 4: eno4 (106513819).
(10) Phosphoenolpyruvate => Pyruvate. ATP + Pyruvate <=> ADP + Phosphoenolpyruvate (R00200, EC 2.7.1.40). Catalysed by pyruvate kinase: pklr (106515092), 106517251, pkmb (106526839).

## Citrate cycle (TCA cycle, Krebs cycle) (module M00009, complete in this genome)
(1) Acetyl-CoA + Oxaloacetate <=> Citrate. Citrate + CoA <=> Acetyl-CoA + H2O + Oxaloacetate (R00351, EC 2.3.3.1). Catalysed by citrate synthase: cs (106522974).
(2) Citrate => Isocitrate. Citrate <=> cis-Aconitate + H2O (R01325, EC 4.2.1.3). Catalysed by aconitate hydratase: aco2 (106520686), aco1 (106523890), aco2 (106532417). Then: Isocitrate <=> cis-Aconitate + H2O (R01900, EC 4.2.1.3). Catalysed by aconitate hydratase: aco2, aco1. Alternatively: Citrate <=> Isocitrate (R01324, EC 4.2.1.3). Catalysed by aconitate hydratase: aco2, aco1.
(3) Isocitrate => 2-Oxoglutarate. Isocitrate + NADP+ <=> Oxalosuccinate + NADPH + H+ (R01899, EC 1.1.1.42). Catalysed by isocitrate dehydrogenase: idh2 (106514339), 106518971, idh1 (106532205). Then: Oxalosuccinate <=> 2-Oxoglutarate + CO2 (R00268, EC 1.1.1.42). Catalysed by isocitrate dehydrogenase: idh2, 106518971, idh1. Alternatively: Isocitrate + NADP+ <=> 2-Oxoglutarate + CO2 + NADPH + H+ (R00267, EC 1.1.1.42). Catalysed by isocitrate dehydrogenase: idh2, 106518971, idh1. Alternatively: Isocitrate + NAD+ <=> 2-Oxoglutarate + CO2 + NADH + H+ (R00709, EC 1.1.1.41). Catalysed by isocitrate dehydrogenase (NAD+): 106512482, idh3b (106523586), idh3g (106525134), 106534100, 106536638.
(4) 2-Oxoglutarate + Enzyme N6-(lipoyl)lysine => [Dihydrolipoyllysine-residue succinyltransferase] S-succinyldihydrolipoyllysine. 2-Oxoglutarate + Thiamin diphosphate <=> 3-Carboxy-1-hydroxypropyl-ThPP + CO2 (R00621, EC 1.2.4.2). Catalysed by 2-oxoglutarate dehydrogenase E1 component: 106510856, 106530900. Then: 3-Carboxy-1-hydroxypropyl-ThPP + Enzyme N6-(lipoyl)lysine <=> [Dihydrolipoyllysine-residue succinyltransferase] S-succinyldihydrolipoyllysine + Thiamin diphosphate (R03316, EC 1.2.4.2). Catalysed by 2-oxoglutarate dehydrogenase E1 component: 106510856, 106530900. Alternatively: 2-Oxoglutarate + Enzyme N6-(lipoyl)lysine <=> [Dihydrolipoyllysine-residue succinyltransferase] S-succinyldihydrolipoyllysine + CO2 (R01700, EC 1.2.4.2). Catalysed by 2-oxoglutarate dehydrogenase E1 component: 106510856, 106530900.
(5) [Dihydrolipoyllysine-residue succinyltransferase] S-succinyldihydrolipoyllysine => Succinyl-CoA + Enzyme N6-(dihydrolipoyl)lysine. Succinyl-CoA + Enzyme N6-(dihydrolipoyl)lysine <=> CoA + [Dihydrolipoyllysine-residue succinyltransferase] S-succinyldihydrolipoyllysine (R02570, EC 2.3.1.61). Catalysed by 2-oxoglutarate dehydrogenase E2 component (dihydrolipoamide succinyltransferase): dlst (106520407), 106525276.
(6) Enzyme N6-(dihydrolipoyl)lysine => Enzyme N6-(lipoyl)lysine. Enzyme N6-(dihydrolipoyl)lysine + NAD+ <=> Enzyme N6-(lipoyl)lysine + NADH + H+ (R07618, EC 1.8.1.4). Catalysed by dihydrolipoyl dehydrogenase: dld (106518269).
(7) Succinyl-CoA <=> Succinate. GTP + Succinate + CoA <=> GDP + Orthophosphate + Succinyl-CoA (R00432, EC 6.2.1.4). Catalysed by succinyl-CoA synthetase alpha subunit: suclg1 (106517152); succinyl-CoA synthetase beta subunit: suclg2 (106518520), sucla2 (106527768). Alternatively: ITP + Succinate + CoA <=> IDP + Orthophosphate + Succinyl-CoA (R00727, EC 6.2.1.4). Catalysed by succinyl-CoA synthetase alpha subunit: suclg1; succinyl-CoA synthetase beta subunit: suclg2, sucla2.
(8) Succinate <=> Fumarate. Quinone + Succinate <=> Hydroquinone + Fumarate (R02164, EC 1.3.5.1). Catalysed by succinate dehydrogenase (ubiquinone) flavoprotein subunit: sdha (106528892); succinate dehydrogenase (ubiquinone) iron-sulfur subunit: 106511695, sdhb (106516154), 106518919; succinate dehydrogenase (ubiquinone) cytochrome b560 subunit: sdhc (106520797); succinate dehydrogenase (ubiquinone) membrane anchor subunit: sdhd (106533072).
(9) Fumarate <=> (S)-Malate. (S)-Malate <=> Fumarate + H2O (R01082, EC 4.2.1.2). Catalysed by fumarate hydratase, class II: fh (106521559).
(10) (S)-Malate <=> Oxaloacetate. (S)-Malate + NAD+ <=> Oxaloacetate + NADH + H+ (R00342, EC 1.1.1.37). Catalysed by malate dehydrogenase: mdh1ab (106526766), 106536176; malate dehydrogenase: mdh2 (106536790).

## Glycine cleavage system (module M00621, complete in this genome)
(1) Glycine + Lipoylprotein <=> [Protein]-S8-aminomethyldihydrolipoyllysine + CO2 (R03425, EC 1.4.4.2). Catalysed by glycine cleavage system P protein (glycine dehydrogenase): gldc (106528933).
(2) [Protein]-S8-aminomethyldihydrolipoyllysine + Tetrahydrofolate <=> Dihydrolipoylprotein + 5,10-Methylenetetrahydrofolate + Ammonia (R04125, EC 2.1.2.10). Catalysed by glycine cleavage system T protein (aminomethyltransferase): amt (106513081).
(3) Dihydrolipoylprotein => Lipoylprotein. Dihydrolipoylprotein + NAD+ <=> Lipoylprotein + NADH + H+ (R03815, EC 1.8.1.4). Catalysed by dihydrolipoyl dehydrogenase: dld.
(4) From the substrate of step 2: Glycine + Tetrahydrofolate => Ammonia + 5,10-Methylenetetrahydrofolate. Glycine + Tetrahydrofolate + NAD+ <=> 5,10-Methylenetetrahydrofolate + Ammonia + CO2 + NADH + H+ (R01221, EC 1.4.1.27). Catalysed by glycine cleavage system P protein (glycine dehydrogenase): gldc; dihydrolipoyl dehydrogenase: dld; glycine cleavage system T protein (aminomethyltransferase): amt; glycine cleavage system H protein: 106514286, gcshb (106531398).

## Serine biosynthesis, glycerate-3P => serine (module M00020, complete in this genome)
(1) 3-Phospho-D-glycerate => 3-Phosphonooxypyruvate. 3-Phospho-D-glycerate + NAD+ <=> 3-Phosphonooxypyruvate + NADH + H+ (R01513, EC 1.1.1.95). Catalysed by D-3-phosphoglycerate dehydrogenase / 2-oxoglutarate reductase: phgdh (106512913).
(2) 3-Phosphonooxypyruvate => O-Phospho-L-serine. O-Phospho-L-serine + 2-Oxoglutarate <=> 3-Phosphonooxypyruvate + L-Glutamate (R04173, EC 2.6.1.52). Catalysed by phosphoserine aminotransferase: psat1 (106519883).
(3) O-Phospho-L-serine => L-Serine. O-Phospho-L-serine + H2O <=> L-Serine + Orthophosphate (R00582, EC 3.1.3.3). Catalysed by phosphoserine phosphatase: psph (106515471).

## Propanoyl-CoA metabolism, propanoyl-CoA => succinyl-CoA (module M00741, complete in this genome)
(1) Propanoyl-CoA => (S)-Methylmalonyl-CoA. ATP + Propanoyl-CoA + HCO3- <=> ADP + Orthophosphate + (S)-Methylmalonyl-CoA (R01859, EC 6.4.1.3). Catalysed by propionyl-CoA carboxylase alpha subunit: 106511022, pcca (106513786); propionyl-CoA carboxylase beta subunit: pccb (106525538).
(2) (S)-Methylmalonyl-CoA => (R)-Methylmalonyl-CoA. (R)-Methylmalonyl-CoA <=> (S)-Methylmalonyl-CoA (R02765, EC 5.1.99.1). Catalysed by methylmalonyl-CoA/ethylmalonyl-CoA epimerase: mcee (106534832).
(3) (R)-Methylmalonyl-CoA <=> Succinyl-CoA (R00833, EC 5.4.99.2). Catalysed by methylmalonyl-CoA mutase: mmut (106525740).

## Reductive pentose phosphate cycle (Calvin cycle) (module M00165, partly present)
(1) CO2 + D-Ribulose 1,5-bisphosphate => 3-Phospho-D-glycerate. Reaction R00024. No gene is listed for this step.
(2) 3-Phospho-D-glycerate <=> 3-Phospho-D-glyceroyl phosphate. Reaction R01512 (pgk1), as in step 7 of module M00001.
(3) 3-Phospho-D-glyceroyl phosphate <=> D-Glyceraldehyde 3-phosphate. Reaction R01061 (106519604, gapdh), as in step 6 of module M00001.
(4) D-Glyceraldehyde 3-phosphate <=> Glycerone phosphate. Reaction R01015 (tpi1a, tpi1), as in step 5 of module M00001.
(5) D-Glyceraldehyde 3-phosphate + Glycerone phosphate <=> D-Fructose 1,6-bisphosphate. Reaction R01068 (aldocb, aldob, aldoca, 106536760), as in step 4 of module M00001.
(6) D-Fructose 1,6-bisphosphate => D-Fructose 6-phosphate. D-Fructose 1,6-bisphosphate + H2O <=> D-Fructose 6-phosphate + Orthophosphate (R00762, EC 3.1.3.11). Catalysed by fructose-1,6-bisphosphatase I: 106510768, fbp2 (106510769), 106534770.
(7) D-Fructose 6-phosphate + D-Glyceraldehyde 3-phosphate <=> D-Erythrose 4-phosphate + D-Xylulose 5-phosphate. Reaction R01067 (tkt, tkta, tktb), as in step 8 of module M00004.
(8) D-Erythrose 4-phosphate + Glycerone phosphate => Sedoheptulose 1,7-bisphosphate. Sedoheptulose 1,7-bisphosphate <=> Glycerone phosphate + D-Erythrose 4-phosphate (R01829, EC 4.1.2.13). Catalysed by fructose-bisphosphate aldolase, class I: aldocb, aldob, aldoca, 106536760.
(9) From the product of step 7: D-Erythrose 4-phosphate + D-Fructose 6-phosphate <=> Sedoheptulose 7-phosphate + D-Glyceraldehyde 3-phosphate. Reaction R08575 (taldo1), as in step 7 of module M00004.
(10) From the product of step 8: Sedoheptulose 1,7-bisphosphate => Sedoheptulose 7-phosphate. Reaction R01845. No gene is listed for this step.
(11) Sedoheptulose 7-phosphate + D-Glyceraldehyde 3-phosphate <=> D-Ribose 5-phosphate + D-Xylulose 5-phosphate. Reaction R01641 (tkt, tkta, tktb), as in step 6 of module M00004.
(12) D-Ribose 5-phosphate <=> D-Ribulose 5-phosphate. Reaction R01056 (rpia), as in step 5 of module M00004.
(13) From the product of step 11: D-Xylulose 5-phosphate <=> D-Ribulose 5-phosphate. Reaction R01529 (rpe), as in step 4 of module M00004.
(14) D-Ribulose 5-phosphate => D-Ribulose 1,5-bisphosphate. Reaction R01523. No gene is listed for this step.

## Photorespiration (module M00532, partly present)
(1) D-Ribulose 1,5-bisphosphate => 2-Phosphoglycolate + 3-Phospho-D-glycerate. Reaction R03140. No gene is listed for this step.
(2) 2-Phosphoglycolate => Glycolate. 2-Phosphoglycolate + H2O <=> Glycolate + Orthophosphate (R01334, EC 3.1.3.18). Catalysed by phosphoglycolate phosphatase: pgp (106525152).
(3) Glycolate + Oxygen <=> Glyoxylate + Hydrogen peroxide (R00475, EC 1.1.3.15). Catalysed by (S)-2-hydroxy-acid oxidase: hao1 (106529449), hao2 (106531923).
(4) Hydrogen peroxide => Oxygen. 2 Hydrogen peroxide <=> Oxygen + 2 H2O (R00009, EC 1.11.1.6). Catalysed by catalase: cat (106533864).
(5) From the product of step 3: Glyoxylate + L-Glutamate => 2-Oxoglutarate + Glycine. Glycine + 2-Oxoglutarate <=> Glyoxylate + L-Glutamate (R00372, EC 2.6.1.44). Catalysed by alanine-glyoxylate transaminase / (R)-3-amino-2-methylpropionate-pyruvate transaminase: agxt2 (106518182); alanine-glyoxylate transaminase / serine-glyoxylate transaminase / serine-pyruvate transaminase: agxta (106519389), agxtb (106534622).
Alternative to step 5: Glyoxylate => Glycine. L-Alanine + Glyoxylate <=> Pyruvate + Glycine (R00369, EC 2.6.1.44). Catalysed by alanine-glyoxylate transaminase / (R)-3-amino-2-methylpropionate-pyruvate transaminase: agxt2; alanine-glyoxylate transaminase / serine-glyoxylate transaminase / serine-pyruvate transaminase: agxta, agxtb.
(6) Glycine => L-Serine. 5,10-Methylenetetrahydrofolate + Glycine + H2O <=> Tetrahydrofolate + L-Serine (R00945, EC 2.1.2.1). Catalysed by glycine hydroxymethyltransferase: shmt2 (106515133), shmt1 (106520670), 106536297.
(7) L-Serine + Glyoxylate <=> Hydroxypyruvate + Glycine (R00588, EC 2.6.1.45). Catalysed by alanine-glyoxylate transaminase / serine-glyoxylate transaminase / serine-pyruvate transaminase: agxta, agxtb.
(8) Hydroxypyruvate => D-Glycerate. Reaction R01388 or R01392. No gene is listed for this step.
(9) D-Glycerate => 3-Phospho-D-glycerate. Reaction R01514. No gene is listed for this step.
(10) From the product of step 7: Glycine => Ammonia. Reaction R01221 (gldc, dld, amt, 106514286, gcshb), as in step 4 of module M00621.

## Malonate semialdehyde pathway, propanoyl-CoA => acetyl-CoA (module M00013, partly present)
(1) Propanoyl-CoA => Propenoyl-CoA. Electron-transferring flavoprotein + Propanoyl-CoA <=> Reduced electron-transferring flavoprotein + Propenoyl-CoA (R04432, EC 1.3.8.1). Catalysed by butyryl-CoA dehydrogenase: acads (106526092). Alternatively: Propanoyl-CoA + Oxygen <=> Propenoyl-CoA + Hydrogen peroxide (R12356, EC 1.3.3.6). Catalysed by acyl-CoA oxidase: acox1 (106518764), acox3 (106535206).
(2) Propenoyl-CoA => 3-Hydroxypropionyl-CoA. 3-Hydroxypropionyl-CoA <=> Propenoyl-CoA + H2O (R03045, EC 4.2.1.17). Catalysed by enoyl-CoA hydratase: echs1 (106522436).
(3) 3-Hydroxypropionyl-CoA => 3-Hydroxypropanoate. 3-Hydroxypropanoate + CoA <=> 3-Hydroxypropionyl-CoA + H2O (R03158, EC 3.1.2.4). Catalysed by 3-hydroxyisobutyryl-CoA hydrolase: hibch (106530553).
(4) 3-Hydroxypropanoate => 3-Oxopropanoate. Reaction R01608. No gene is listed for this step.
(5) 3-Oxopropanoate => Acetyl-CoA. 3-Oxopropanoate + CoA + NAD+ <=> Acetyl-CoA + CO2 + NADH + H+ (R00705, EC 1.2.1.18, 1.2.1.27). Catalysed by malonate-semialdehyde dehydrogenase (acetylating) / methylmalonate-semialdehyde dehydrogenase: aldh6a1 (106518566). Alternatively: 3-Oxopropanoate + CoA + NADP+ <=> Acetyl-CoA + CO2 + NADPH + H+ (R00706, EC 1.2.1.18). Catalysed by malonate-semialdehyde dehydrogenase (acetylating) / methylmalonate-semialdehyde dehydrogenase: aldh6a1.

## C4-dicarboxylic acid cycle, NAD - malic enzyme type (module M00171, partly present)
(1) Phosphoenolpyruvate => Oxaloacetate. Reaction R00345. No gene is listed for this step.
(2) Oxaloacetate <=> L-Aspartate. L-Aspartate + 2-Oxoglutarate <=> Oxaloacetate + L-Glutamate (R00355, EC 2.6.1.1). Catalysed by aspartate aminotransferase, cytoplasmic: got1 (106528295); aspartate aminotransferase, mitochondrial: got2 (106532191).
(3) L-Aspartate <=> Oxaloacetate. Reaction R00355 (got1, got2), as in step 2 of module M00171.
(4) Oxaloacetate <=> (S)-Malate. Reaction R00342 (mdh1ab, 106536176, mdh2), as in step 10 of module M00009.
(5) (S)-Malate <=> Pyruvate. (S)-Malate + NAD+ <=> Pyruvate + CO2 + NADH + H+ (R00214, EC 1.1.1.38). Catalysed by malate dehydrogenase (oxaloacetate-decarboxylating): me2 (106513740).
(6) Pyruvate <=> L-Alanine. L-Alanine + 2-Oxoglutarate <=> Pyruvate + L-Glutamate (R00258, EC 2.6.1.2). Catalysed by alanine transaminase: 106511675, si:ch211-217a12.1 (106524784), gpt (106532948), 106533868.
(7) L-Alanine <=> Pyruvate. Reaction R00258 (106511675, si:ch211-217a12.1, gpt, 106533868), as in step 6 of module M00171.
(8) Pyruvate => Phosphoenolpyruvate. Reaction R00206. No gene is listed for this step.

## Further reactions
Crotonoyl-CoA <=> (S)-3-Hydroxybutanoyl-CoA. (S)-3-Hydroxybutanoyl-CoA <=> Crotonoyl-CoA + H2O (R03026, EC 4.2.1.17). Catalysed by enoyl-CoA hydratase: echs1.
Acetoacetyl-CoA <=> Acetyl-CoA. 2 Acetyl-CoA <=> CoA + Acetoacetyl-CoA (R00238, EC 2.3.1.9). Catalysed by acetyl-CoA C-acetyltransferase: acat2 (106518631), acat1 (106526518).
(2S)-Ethylmalonyl-CoA <=> (2R)-Ethylmalonyl-CoA (R09979, EC 5.1.99.1). Catalysed by methylmalonyl-CoA/ethylmalonyl-CoA epimerase: mcee.
Pyruvate => Oxaloacetate. ATP + Pyruvate + HCO3- <=> ADP + Orthophosphate + Oxaloacetate (R00344, EC 6.4.1.1). Catalysed by pyruvate carboxylase: pc (106517946).
D-Glycerate => 2-Phospho-D-glycerate. D-Glycerate + ATP <=> 2-Phospho-D-glycerate + ADP (R08572, EC 2.7.1.165). Catalysed by glycerate 2-kinase: glyctk (106516199).
Acetate => Acetyl-CoA. ATP + Acetate + CoA <=> AMP + Diphosphate + Acetyl-CoA (R00235, EC 6.2.1.1). Catalysed by acetyl-CoA synthetase: 106516928, acss2l (106525793), acss2 (106533689), acss1 (106533940).
Glycerone => Glycerone phosphate. ATP + Glycerone <=> ADP + Glycerone phosphate (R01011, EC 2.7.1.29). Catalysed by triose/dihydroxyacetone kinase / FAD-AMP lyase (cyclizing): tkfc (106519073).
(S)-Malate <=> Pyruvate + CO2. (S)-Malate + NADP+ <=> Pyruvate + CO2 + NADPH + H+ (R00216, EC 1.1.1.40). Catalysed by malate dehydrogenase (oxaloacetate-decarboxylating)(NADP+): me3 (106523960), me1 (106526027).
D-Ribose 5-phosphate <=> 5-Phospho-alpha-D-ribose 1-diphosphate. ATP + D-Ribose 5-phosphate <=> AMP + 5-Phospho-alpha-D-ribose 1-diphosphate (R01049, EC 2.7.6.1). Catalysed by ribose-phosphate pyrophosphokinase: prps1b (106515951), prps2 (106525722).
2-Oxoglutarate <=> L-Glutamate. L-Glutamate + NADP+ + H2O <=> 2-Oxoglutarate + Ammonia + NADPH + H+ (R00248, EC 1.4.1.3). Catalysed by glutamate dehydrogenase (NAD(P)+): glud1b (106516630).
Pyruvate => Acetyl-CoA. Pyruvate + CoA + NAD+ <=> Acetyl-CoA + CO2 + NADH + H+ (R00209, EC 1.2.1.104). Catalysed by pyruvate dehydrogenase E1 component subunit alpha: 106526126, pdha1 (106531840); pyruvate dehydrogenase E1 component subunit beta: pdhb (106522351); dihydrolipoyl dehydrogenase: dld; pyruvate dehydrogenase E2 component (dihydrolipoyllysine-residue acetyltransferase): dlat (106514065).
Butanoyl-CoA => Crotonoyl-CoA. Butanoyl-CoA + FAD <=> FADH2 + Crotonoyl-CoA (R01175, EC 1.3.3.6, 1.3.8.1). Catalysed by acyl-CoA oxidase: acox1, acox3; butyryl-CoA dehydrogenase: acads.
2-Oxoglutarate => Succinyl-CoA. 2-Oxoglutarate + CoA + NAD+ <=> Succinyl-CoA + CO2 + NADH + H+ (R08549, EC 1.2.1.105). Catalysed by 2-oxoglutarate dehydrogenase E1 component: 106510856, 106530900; dihydrolipoyl dehydrogenase: dld; 2-oxoglutarate dehydrogenase E2 component (dihydrolipoamide succinyltransferase): dlst, 106525276.
alpha-D-Glucose 6-phosphate <=> beta-D-Fructose 6-phosphate (R02740, EC 5.3.1.9). Catalysed by glucose-6-phosphate isomerase: gpia, 106536940.
L-Serine => Ammonia + Pyruvate. L-Serine <=> Pyruvate + Ammonia (R00220, EC 4.3.1.17, 4.3.1.19). Catalysed by threonine dehydratase: 106534733; L-serine/L-threonine ammonia-lyase: sds (106520131), sdsl (106521220).
Ammonia => Carbamoyl phosphate. 2 ATP + Ammonia + CO2 + H2O <=> 2 ADP + Orthophosphate + Carbamoyl phosphate (R00149, EC 6.3.4.16). Catalysed by carbamoyl-phosphate synthase (ammonia): cps1 (106519746).
D-Gluconic acid => 6-Phospho-D-gluconate. ATP + D-Gluconic acid <=> ADP + 6-Phospho-D-gluconate (R01737, EC 2.7.1.12). Catalysed by gluconokinase: idnk (106526213).
Formaldehyde => Formate. S-Formylglutathione + H2O <=> Formate + Glutathione (R00527, EC 3.1.2.12). Catalysed by S-formylglutathione hydrolase: esd (106531589).
Formaldehyde => Formate. S-(Hydroxymethyl)glutathione + NAD+ <=> S-Formylglutathione + NADH + H+ (R06983, EC 1.1.1.284). Catalysed by S-(hydroxymethyl)glutathione dehydrogenase / alcohol dehydrogenase: 106513238, 106513241, 106521258, 106521259, 106521260, 106521262, 106521263.
D-Glucono-1,5-lactone => D-Gluconic acid. D-Glucono-1,5-lactone + H2O <=> D-Gluconic acid (R01519, EC 3.1.1.17). Catalysed by gluconolactonase: rgn (106517602).

## Modules complete in this genome
Serine biosynthesis, glycerate-3P => serine (M00020)
Citrate cycle, first carbon oxidation, oxaloacetate => 2-oxoglutarate (M00010)
Citrate cycle, second carbon oxidation, 2-oxoglutarate => oxaloacetate (M00011)
Glycolysis, core module involving three-carbon compounds (M00002)
Pentose phosphate pathway (Pentose phosphate cycle) (M00004)
PRPP biosynthesis, ribose-5P => PRPP (M00005)
Pentose phosphate pathway, oxidative phase, glucose-6P => ribulose-5P (M00006)
Glycolysis (Embden-Meyerhof pathway), glucose => pyruvate (M00001)
Pentose phosphate pathway, non-oxidative phase, fructose-6P => ribose-5P (M00007)
Citrate cycle (TCA cycle, Krebs cycle) (M00009)
Propanoyl-CoA metabolism, propanoyl-CoA => succinyl-CoA (M00741)
Glycine cleavage system (M00621)
Pyruvate oxidation, pyruvate => acetyl-CoA (M00307)
